fatty acid beta-oxidation II (peroxisome) in an organism or community that the file does not name
Subsystem of 1496.6005.PATRIC.KEGGprot.bhi (csbl/cdifficile_diet_interactions), a genome-scale metabolic model of an organism or community that the file does not name. It holds 3 reactions and 6 genes.
The model file names no subsystems; reactions are grouped by the subsystem or pathway that their identifiers have in BiGG, VMH, KEGG or MetaCyc, so a group may be only a fragment of its pathway.
Identifiers like psyt:DSAG12_01122 are KEGG genes, often of other species, which seem to stand in for this genome's matching genes.

reaction | equation | compartment | EC | gene rule | PMID
rxn35692_c: Acyl-Coa Oxidase | Myristoyl-CoA + O2 → (2E)-Tetradecenoyl-CoA + H2O2 | cytosol | 1.3.3.6 | psyt:DSAG12_01122 | -
rxn35691_c: Acyl-Coa Oxidase | O2 + Palmitoyl-CoA → (2E)-Hexadecenoyl-CoA + H2O2 | cytosol | 1.3.3.6 | psyt:DSAG12_01122 | -
rxn35693_c: Acyl-Coa Oxidase | Hexanoyl-CoA + O2 → (2E)-Hexenoyl-CoA + H2O2 | cytosol | 1.3.3.6 | psyt:DSAG12_01122 or cdc:CD196_0931 or nth:Nther_1881 or fnu:FN1424 or ctc:CTC_01387 or acac:EYQ97_00785 | -

Genes: psyt:DSAG12_01122, cdc:CD196_0931, nth:Nther_1881, fnu:FN1424, ctc:CTC_01387, acac:EYQ97_00785